Glycerolipid metabolism in Mycoplasma hyorhinis GDL-1
Subsystem of Path2Models BMID000000141992, a genome-scale metabolic model of Mycoplasma hyorhinis GDL-1. It holds 2 reactions and 5 genes.
The model assigns no subsystems; reactions are grouped by the KEGG pathway of their KEGG reaction, so a group may be only a fragment of its pathway. Arrows are two-way because the pipeline did not curate directions.

1. acyl-CoA:1-acyl-sn-glycerol-3-phosphate 2-O-acyltransferase, EC 2.3.1.51
   a 1,2-diacylglycerol-3-phosphate + CoA ⇌ 1-acyl-sn-glycerol 3-phosphate + acyl-CoA  (intracellular)
   Genes: MYM_0431 or MetaCyc_GJVH_431_MONOMER
   KEGG R02241

2. acyl-CoA:sn-glycerol-3-phosphate 1-O-acyltransferase, EC 2.3.1.15
   CoA + 1-acyl-sn-glycerol 3-phosphate ⇌ acyl-CoA + sn-glycerol 3-phosphate(2-)  (intracellular)
   Genes: MYM_0452 or MYM_0525 or MetaCyc_GJVH_452_MONOMER
   KEGG R00851

Genes: MYM_0431, MetaCyc_GJVH_431_MONOMER, MYM_0452, MYM_0525, MetaCyc_GJVH_452_MONOMER